Path2Models BMID000000142795: Isoquinoline alkaloid biosynthesis
Organism: Candidatus Kinetoplastibacterium crithidii TCC036E
2 reactions and 3 genes.
The model assigns no subsystems; reactions are grouped by the KEGG pathway of their KEGG reaction, so a group may be only a fragment of its pathway. Arrows are two-way because the pipeline did not curate directions.

reaction | equation | compartment | EC | gene rule | PMID
MNXR32524_i: L-tyrosine:2-oxoglutarate aminotransferase | 2-oxoglutarate + L-tyrosine zwitterion <-> 3-(4-hydroxyphenyl)pyruvate + L-glutamate | intracellular | 2.6.1.1, 2.6.1.5, 2.6.1.57, 2.6.1.9 | CDEE_0235 or CDEE_0714 or CDEE_0492 | -
MNXR14134_i: L-Tyrosine:oxygen oxidoreductase (deaminating) | H(+) + H2O + dioxygen + L-tyrosine zwitterion <-> H(+) + NH4(+) + 3-(4-hydroxyphenyl)pyruvate + hydrogen peroxide | intracellular | 1.4.3.2 | CDEE_0235 or CDEE_0492 or CDEE_0714 | -

Genes: CDEE_0235, CDEE_0714, CDEE_0492